Histidine biosynthesis in an organism or community that the file does not name
Subsystem of S. cerevisiae genome-scale model (GargoyleLizy/HPC_Python_parallel_subp), a genome-scale metabolic model of an organism or community that the file does not name. It holds 10 reactions.

1. Ribose-phosphate pyrophosphokinase 5 (PRS5), EC 2.7.6.1
   ATP + D-ribose 5-phosphate <=> 5-phospho-alpha-D-ribose 1-diphosphate + AMP  (c)

2. Ribose-phosphate pyrophosphokinase 4 (PRS4), EC 2.7.6.1
   ATP + D-ribose 5-phosphate <=> 5-phospho-alpha-D-ribose 1-diphosphate + AMP  (c)

3. Ribose-phosphate pyrophosphokinase 2 (PRS2), EC 2.7.6.1
   ATP + D-ribose 5-phosphate <=> 5-phospho-alpha-D-ribose 1-diphosphate + AMP  (c)

4. Ribose-phosphate pyrophosphokinase 3 (PRS3), EC 2.7.6.1
   ATP + D-ribose 5-phosphate <=> 5-phospho-alpha-D-ribose 1-diphosphate + AMP  (c)

5. Ribose-phosphate pyrophosphokinase 1 (PRS1), EC 2.7.6.1
   ATP + D-ribose 5-phosphate <=> 5-phospho-alpha-D-ribose 1-diphosphate + AMP  (c)

6. Allantoinase (DAL1), EC 3.5.2.5
   allantoin <=> allantoate  (c)

7. Allantoicase (DAL2), EC 3.5.3.4
   allantoate <=> (-)-ureidoglycolate + urea  (c)

8. Ureidoglycolate hydrolase (DAL3), EC 3.5.3.19
   (-)-ureidoglycolate <=> CO2 + glyoxylate + 2 NH3  (c)

9. HNRNP arginine N-methyltransferase (HMT1), EC 2.1.1.-
   L-histidine + S-adenosyl-L-methionine => N(pi)-methyl-L-histidine + S-adenosyl-L-homocysteine  (c)

10. Dimethyladenosine transferase (DIM1), EC 2.1.1.-
   2-nonaprenyl-6-hydroxyphenol + S-adenosyl-L-methionine => 2-nonaprenyl-6-methoxyphenol + S-adenosyl-L-homocysteine  (c)